SRR9220016.asm1 (Gibbons-Lab/2021_microbiome_course_data): Glutathione metabolism
Organism: an organism or community that the file does not name
3 reactions and 4 genes.
The model file names no subsystems; reactions are grouped by the subsystem or pathway that their identifiers have in BiGG, VMH, KEGG or MetaCyc, so a group may be only a fragment of its pathway.

- 2 Reduced glutathione + Hydrogen peroxide => Oxidized glutathione + 2 H2O in the extracellular space. Glutathione peroxidase (EC 1.11.1.9), encoded by k141_40_259. Rhea 16833, 16834; KEGG R00274; MetaNetX MNXR100446.
- 2 Reduced glutathione + Hydrogen peroxide => Oxidized glutathione + 2 H2O in the cytosol. Glutathione peridoxase (EC 1.11.1.9), encoded by k141_40_259 or k141_40_315 or k141_73_26. Rhea 16833, 16834; KEGG R00274; MetaNetX MNXR100446.
- Reduced glutathione + H2O => Cys Gly + L-Glutamate in the cytosol. Glutathione hydralase (periplasmic) (EC 3.4.19.13), encoded by k141_35_89. Rhea 28807, 28808; KEGG R00494; MetaNetX MNXR100136.